ecoli (brunosate21-a11y/Metabolic-Modeling-Workflow.): Glycerophospholipid metabolism
Organism: an organism or community that the file does not name
157 reactions and 26 genes.
The model file names no subsystems; reactions are grouped by the subsystem or pathway that their identifiers have in BiGG, VMH, KEGG or MetaCyc, so a group may be only a fragment of its pathway.

1. 2-acyl-glycerophospho-ethanolamine acyltransferase (n-C14:0)
   2-Acyl-sn-glycero-3-phosphoethanolamine (n-C14:0) + ATP + Tetradecanoate (n-C14:0) → AMP + Phosphatidylethanolamine (ditetradecanoyl, n-C14:0) + Diphosphate  (cytosol)
   Genes: NP_417313.1

2. 2-acyl-glycerophospho-ethanolamine acyltransferase (n-C16:0), EC 2.3.1.40
   2-Acyl-sn-glycero-3-phosphoethanolamine (n-C16:0) + ATP + Hexadecanoate (n-C16:0) → AMP + Phosphatidylethanolamine (dihexadecanoyl, n-C16:0) + Diphosphate  (cytosol)
   Genes: NP_417313.1

3. 2-acyl-glycerophospho-ethanolamine acyltransferase (n-C18:0), EC 2.3.1.40
   2-Acyl-sn-glycero-3-phosphoethanolamine (n-C18:0) + ATP + Octadecanoate (n-C18:0) → AMP + Phosphatidylethanolamine (dioctadecanoyl, n-C18:0) + Diphosphate  (cytosol)
   Genes: NP_417313.1

4. 2-acyl-glycerophospho-ethanolamine acyltransferase (n-C18:1)
   2-Acyl-sn-glycero-3-phosphoethanolamine (n-C18:1) + ATP + Octadecenoate (n-C18:1) → AMP + Phosphatidylethanolamine (dioctadec-11-enoyl, n-C18:1) + Diphosphate  (cytosol)
   Genes: NP_417313.1

5. 2-acyl-glycerophospho-glycerol acyltransferase (n-C14:0)
   2-Acyl-sn-glycero-3-phosphoglycerol (n-C14:0) + ATP + Tetradecanoate (n-C14:0) → AMP + Phosphatidylglycerol (ditetradecanoyl, n-C14:0) + Diphosphate  (cytosol)
   Genes: NP_417313.1

6. 2-acyl-glycerophospho-glycerol acyltransferase (n-C16:0)
   2-Acyl-sn-glycero-3-phosphoglycerol (n-C16:0) + ATP + Hexadecanoate (n-C16:0) → AMP + Phosphatidylglycerol (dihexadecanoyl, n-C16:0) + Diphosphate  (cytosol)
   Genes: NP_417313.1

7. 2-acyl-glycerophospho-glycerol acyltransferase (n-C18:0)
   2-Acyl-sn-glycero-3-phosphoglycerol (n-C18:0) + ATP + Octadecanoate (n-C18:0) → AMP + Phosphatidylglycerol (dioctadecanoyl, n-C18:0) + Diphosphate  (cytosol)
   Genes: NP_417313.1

8. 2-acyl-glycerophospho-glycerol acyltransferase (n-C18:1)
   2-Acyl-sn-glycero-3-phosphoglycerol (n-C18:1) + ATP + Octadecenoate (n-C18:1) → AMP + Phosphatidylglycerol (dioctadec-11-enoyl, n-C18:1) + Diphosphate  (cytosol)
   Genes: NP_417313.1

9. Acyl-(acyl carrier protein):phosphate acyltransferase (C12:0)
   Dodecanoyl-ACP (n-C12:0ACP) + H+ + Phosphate → Acyl carrier protein + Dodecanoly-phosphate (n-C12:0)  (cytosol)
   Genes: NP_415608.2 and NP_415612.1

10. Acyl-phosphate:glycerol-3-phosphate acyltransferase (C12:0)
   Dodecanoly-phosphate (n-C12:0) + Glycerol 3-phosphate → 1-dodecanoyl-sn-glycerol 3-phosphate + H+ + Phosphate  (cytosol)
   Genes: NP_417531.1

11. 1-tetradecanoyl-sn-glycerol 3-phosphate O-acyltransferase (n-C12:0), EC 2.3.1.51
   1-dodecanoyl-sn-glycerol 3-phosphate + Dodecanoyl-ACP (n-C12:0ACP) → Acyl carrier protein + 1,2-didodecanoyl-sn-glycerol 3-phosphate  (cytosol)
   Genes: NP_417490.1

12. CDP-diacylglycerol synthetase (n-C12:0), EC 2.7.7.41
   CTP + H+ + 1,2-didodecanoyl-sn-glycerol 3-phosphate → CDP-1,2-didodecanoylglycerol + Diphosphate  (cytosol)
   Genes: NP_414717.2 or NP_415927.1

13. CDP-Diacylglycerol pyrophostatase (n-C12:0), EC 3.6.1.26
   CDP-1,2-didodecanoylglycerol + H2O → CMP + 2 H+ + 1,2-didodecanoyl-sn-glycerol 3-phosphate  (cytosol)
   Genes: NP_418353.1

14. Phosphatidate phosphatase (n-C12:0)
   H2O + 1,2-didodecanoyl-sn-glycerol 3-phosphate → 1,2-Diacyl-sn-glycerol (didodecanoyl, n-C12:0) + Phosphate  (cytosol)
   Genes: NP_415794.1

15. Diacylglycerol kinase (n-C12:0)
   1,2-Diacyl-sn-glycerol (didodecanoyl, n-C12:0) + ATP → ADP + H+ + 1,2-didodecanoyl-sn-glycerol 3-phosphate  (cytosol)
   Genes: NP_418466.1

16. Phosphatidylglycerol synthase (n-C12:0), EC 2.7.8.5
   CDP-1,2-didodecanoylglycerol + Glycerol 3-phosphate → CMP + H+ + Phosphatidylglycerophosphate (didodecanoyl, n-C12:0)  (cytosol)
   Genes: NP_416422.1

17. Phosphatidylglycerol phosphate phosphatase (n-C14:0), EC 3.1.3.27
   H2O + Phosphatidylglycerophosphate (didodecanoyl, n-C12:0) → Phosphatidylglycerol (didodecanoyl, n-C12:0) + Phosphate  (cytosol)
   Genes: NP_414952.1 or NP_415794.1

18. Phosphatidylserine syntase (n-C12:0), EC 2.7.8.8
   CDP-1,2-didodecanoylglycerol + L-Serine → CMP + H+ + Phosphatidylserine (didodecanoyl, n-C12:0)  (cytosol)
   Genes: NP_417080.4

19. Phosphatidylserine decarboxylase (n-C12:0), EC 4.1.1.65
   H+ + Phosphatidylserine (didodecanoyl, n-C12:0) → CO2 + Phosphatidylethanolamine (didodecanoyl, n-C12:0)  (cytosol)
   Genes: NP_418584.1

20. Acylphosphatase (C12:0)
   Dodecanoly-phosphate (n-C12:0) + H2O → Dodecanoate (n-C12:0) + 2 H+ + Phosphate  (cytosol)
   Genes: NP_415488.1

21. 2-acyl-glycerophospho-ethanolamine acyltransferase (n-C12:0)
   2-Acyl-sn-glycero-3-phosphoethanolamine (n-C12:0) + ATP + Dodecanoate (n-C12:0) → AMP + Phosphatidylethanolamine (didodecanoyl, n-C12:0) + Diphosphate  (cytosol)
   Genes: NP_417313.1

22. 2-acyl-glycerophospho-glycerol acyltransferase (n-C12:0)
   2-Acyl-sn-glycero-3-phosphoglycerol (n-C12:0) + ATP + Dodecanoate (n-C12:0) → AMP + Phosphatidylglycerol (didodecanoyl, n-C12:0) + Diphosphate  (cytosol)
   Genes: NP_417313.1

23. Acyl-(acyl carrier protein):phosphate acyltransferase (C14:1)
   H+ + Phosphate + Cis-tetradec-7-enoyl-[acyl-carrier protein] (n-C14:1) → Acyl carrier protein + Tetradecanoyl-phosphate (n-C14:1)  (cytosol)
   Genes: NP_415608.2 and NP_415612.1

24. Acyl-phosphate:glycerol-3-phosphate acyltransferase (C14:1)
   Glycerol 3-phosphate + Tetradecanoyl-phosphate (n-C14:1) → 1-tetradec-7-enoyl-sn-glycerol 3-phosphate + H+ + Phosphate  (cytosol)
   Genes: NP_417531.1

25. 1-tetradec-7-enoyl-sn-glycerol 3-phosphate O-acyltransferase (n-C14:1), EC 2.3.1.51
   1-tetradec-7-enoyl-sn-glycerol 3-phosphate + Cis-tetradec-7-enoyl-[acyl-carrier protein] (n-C14:1) → Acyl carrier protein + 1,2-ditetradec-7-enoyl-sn-glycerol 3-phosphate  (cytosol)
   Genes: NP_417490.1

26. CDP-diacylglycerol synthetase (n-C14:1), EC 2.7.7.41
   CTP + H+ + 1,2-ditetradec-7-enoyl-sn-glycerol 3-phosphate → CDP-1,2-ditetradec-7-enoylglycerol + Diphosphate  (cytosol)
   Genes: NP_414717.2 or NP_415927.1

27. CDP-Diacylglycerol pyrophostatase (n-C14:1), EC 3.6.1.26
   CDP-1,2-ditetradec-7-enoylglycerol + H2O → CMP + 2 H+ + 1,2-ditetradec-7-enoyl-sn-glycerol 3-phosphate  (cytosol)
   Genes: NP_418353.1

28. Phosphatidate phosphatase (n-C14:1)
   H2O + 1,2-ditetradec-7-enoyl-sn-glycerol 3-phosphate → 1,2-Diacyl-sn-glycerol (ditetradec-7-enoyl, n-C14:1) + Phosphate  (cytosol)
   Genes: NP_415794.1

29. Diacylglycerol kinase (n-C14:1)
   1,2-Diacyl-sn-glycerol (ditetradec-7-enoyl, n-C14:1) + ATP → ADP + H+ + 1,2-ditetradec-7-enoyl-sn-glycerol 3-phosphate  (cytosol)
   Genes: NP_418466.1

30. Phosphatidylglycerol synthase (n-C14:1)
   CDP-1,2-ditetradec-7-enoylglycerol + Glycerol 3-phosphate → CMP + H+ + Phosphatidylglycerophosphate (ditetradec-7-enoyl, n-C14:1)  (cytosol)
   Genes: NP_416422.1

31. Phosphatidylglycerol phosphate phosphatase (n-C14:1)
   H2O + Phosphatidylglycerophosphate (ditetradec-7-enoyl, n-C14:1) → Phosphatidylglycerol (ditetradec-7-enoyl, n-C14:1) + Phosphate  (cytosol)
   Genes: NP_414952.1 or NP_415794.1

32. Phosphatidylserine syntase (n-C14:1)
   CDP-1,2-ditetradec-7-enoylglycerol + L-Serine → CMP + H+ + Phosphatidylserine (ditetradec-7-enoyl, n-C14:1)  (cytosol)
   Genes: NP_417080.4

33. Phosphatidylserine decarboxylase (n-C14:1)
   H+ + Phosphatidylserine (ditetradec-7-enoyl, n-C14:1) → CO2 + Phosphatidylethanolamine (ditetradec-7-enoyl, n-C14:1)  (cytosol)
   Genes: NP_418584.1

34. Acylphosphatase (C14:1)
   H2O + Tetradecanoyl-phosphate (n-C14:1) → 2 H+ + Phosphate + Tetradecenoate (n-C14:1)  (cytosol)
   Genes: NP_415488.1

35. 2-acyl-glycerophospho-ethanolamine acyltransferase (n-C14:1)
   2-Acyl-sn-glycero-3-phosphoethanolamine (n-C14:1) + ATP + Tetradecenoate (n-C14:1) → AMP + Phosphatidylethanolamine (ditetradec-7-enoyl, n-C14:1) + Diphosphate  (cytosol)
   Genes: NP_417313.1

36. 2-acyl-glycerophospho-glycerol acyltransferase (n-C14:1)
   2-Acyl-sn-glycero-3-phosphoglycerol (n-C14:1) + ATP + Tetradecenoate (n-C14:1) → AMP + Phosphatidylglycerol (ditetradec-7-enoyl, n-C14:1) + Diphosphate  (cytosol)
   Genes: NP_417313.1

37. Acyl-(acyl carrier protein):phosphate acyltransferase (C16:1)
   H+ + Cis-hexadec-9-enoyl-[acyl-carrier protein] (n-C16:1) + Phosphate → Acyl carrier protein + Hexadecanoyl-phosphate (n-C16:1)  (cytosol)
   Genes: NP_415608.2 and NP_415612.1

38. Acyl-phosphate:glycerol-3-phosphate acyltransferase (C16:1)
   Glycerol 3-phosphate + Hexadecanoyl-phosphate (n-C16:1) → 1-hexadec-9-enoyl-sn-glycerol 3-phosphate + H+ + Phosphate  (cytosol)
   Genes: NP_417531.1

39. 1-hexadec-7-enoyl-sn-glycerol 3-phosphate O-acyltransferase (n-C16:1), EC 2.3.1.51
   1-hexadec-9-enoyl-sn-glycerol 3-phosphate + Cis-hexadec-9-enoyl-[acyl-carrier protein] (n-C16:1) → Acyl carrier protein + 1,2-dihexadec-9-enoyl-sn-glycerol 3-phosphate  (cytosol)
   Genes: NP_417490.1

40. CDP-diacylglycerol synthetase (n-C16:1), EC 2.7.7.41
   CTP + H+ + 1,2-dihexadec-9-enoyl-sn-glycerol 3-phosphate → CDP-1,2-dihexadec-9-enoylglycerol + Diphosphate  (cytosol)
   Genes: NP_414717.2 or NP_415927.1

41. CDP-Diacylglycerol pyrophostatase (n-C16:1), EC 3.6.1.26
   CDP-1,2-dihexadec-9-enoylglycerol + H2O → CMP + 2 H+ + 1,2-dihexadec-9-enoyl-sn-glycerol 3-phosphate  (cytosol)
   Genes: NP_418353.1

42. Phosphatidate phosphatase (n-C16:1)
   H2O + 1,2-dihexadec-9-enoyl-sn-glycerol 3-phosphate → 1,2-Diacyl-sn-glycerol (dihexadec-9-enoyl, n-C16:1) + Phosphate  (cytosol)
   Genes: NP_415794.1

43. Diacylglycerol kinase (n-C16:1)
   1,2-Diacyl-sn-glycerol (dihexadec-9-enoyl, n-C16:1) + ATP → ADP + H+ + 1,2-dihexadec-9-enoyl-sn-glycerol 3-phosphate  (cytosol)
   Genes: NP_418466.1

44. Phosphatidylglycerol synthase (n-C16:1), EC 2.7.8.5
   CDP-1,2-dihexadec-9-enoylglycerol + Glycerol 3-phosphate → CMP + H+ + Phosphatidylglycerophosphate (dihexadec-9-enoyl, n-C16:1)  (cytosol)
   Genes: NP_416422.1

45. Phosphatidylglycerol phosphate phosphatase (n-C16:1), EC 3.1.3.27
   H2O + Phosphatidylglycerophosphate (dihexadec-9-enoyl, n-C16:1) → Phosphatidylglycerol (dihexadec-9-enoyl, n-C16:1) + Phosphate  (cytosol)
   Genes: NP_414952.1 or NP_415794.1

46. Phosphatidylserine syntase (n-C16:1), EC 2.7.8.8
   CDP-1,2-dihexadec-9-enoylglycerol + L-Serine → CMP + H+ + Phosphatidylserine (dihexadec-9-enoyl, n-C16:1)  (cytosol)
   Genes: NP_417080.4

47. Phosphatidylserine decarboxylase (n-C16:1), EC 4.1.1.65
   H+ + Phosphatidylserine (dihexadec-9-enoyl, n-C16:1) → CO2 + Phosphatidylethanolamine (dihexadec-9enoyl, n-C16:1)  (cytosol)
   Genes: NP_418584.1

48. Acylphosphatase (C16:1)
   H2O + Hexadecanoyl-phosphate (n-C16:1) → 2 H+ + Hexadecenoate (n-C16:1) + Phosphate  (cytosol)
   Genes: NP_415488.1

49. 2-acyl-glycerophospho-ethanolamine acyltransferase (n-C16:1)
   2-Acyl-sn-glycero-3-phosphoethanolamine (n-C16:1) + ATP + Hexadecenoate (n-C16:1) → AMP + Phosphatidylethanolamine (dihexadec-9enoyl, n-C16:1) + Diphosphate  (cytosol)
   Genes: NP_417313.1

50. 2-acyl-glycerophospho-glycerol acyltransferase (n-C16:1)
   2-Acyl-sn-glycero-3-phosphoglycerol (n-C16:1) + ATP + Hexadecenoate (n-C16:1) → AMP + Phosphatidylglycerol (dihexadec-9-enoyl, n-C16:1) + Diphosphate  (cytosol)
   Genes: NP_417313.1

51. Aldose reductase (acetol)
   Acetol cytosol + H+ + NADH → (R)-Propane-1,2-diol + NAD+  (cytosol)
   Genes: NP_418380.4

52. Glycerophosphodiester phosphodiesterase (Glycerophosphocholine), EC 3.1.4.2, 3.1.4.46
   Sn-Glycero-3-phosphocholine + H2O → Choline + Glycerol 3-phosphate + H+  (cytosol)
   Genes: NP_417906.1

53. Glycerol-3-phosphate acyltransferase (C12:0), EC 2.3.1.15
   Dodecanoyl-ACP (n-C12:0ACP) + Glycerol 3-phosphate → 1-dodecanoyl-sn-glycerol 3-phosphate + Acyl carrier protein  (cytosol)
   Genes: NP_418465.4 or (NP_415612.1 and NP_418465.4)

54. Glycerol-3-phosphate acyltransferase (C14:1), EC 2.3.1.15
   Glycerol 3-phosphate + Cis-tetradec-7-enoyl-[acyl-carrier protein] (n-C14:1) → 1-tetradec-7-enoyl-sn-glycerol 3-phosphate + Acyl carrier protein  (cytosol)
   Genes: NP_418465.4 or (NP_415612.1 and NP_418465.4)

55. Glycerol-3-phosphate acyltransferase (C16:1), EC 2.3.1.15
   Glycerol 3-phosphate + Cis-hexadec-9-enoyl-[acyl-carrier protein] (n-C16:1) → 1-hexadec-9-enoyl-sn-glycerol 3-phosphate + Acyl carrier protein  (cytosol)
   Genes: NP_418465.4 or (NP_415612.1 and NP_418465.4)

56. Phosphatidylglycerol synthase (n-C14:0)
   CDP-1,2-ditetradecanoylglycerol + Glycerol 3-phosphate → CMP + H+ + Phosphatidylglycerophosphate (ditetradecanoyl, n-C14:0)  (cytosol)
   Genes: NP_416422.1

57. Phosphatidylglycerol phosphate phosphatase (n-C14:0)
   H2O + Phosphatidylglycerophosphate (ditetradecanoyl, n-C14:0) → Phosphatidylglycerol (ditetradecanoyl, n-C14:0) + Phosphate  (cytosol)
   Genes: NP_414952.1 or NP_415794.1

58. Phosphatidylglycerol synthase (n-C16:0), EC 2.7.8.5
   CDP-1,2-dihexadecanoylglycerol + Glycerol 3-phosphate → CMP + H+ + Phosphatidylglycerophosphate (dihexadecanoyl, n-C16:0)  (cytosol)
   Genes: NP_416422.1

59. Phosphatidylglycerol phosphate phosphatase (n-C16:0), EC 3.1.3.27
   H2O + Phosphatidylglycerophosphate (dihexadecanoyl, n-C16:0) → Phosphatidylglycerol (dihexadecanoyl, n-C16:0) + Phosphate  (cytosol)
   Genes: NP_414952.1 or NP_415794.1

60. Phosphatidylglycerol synthase (n-C18:0), EC 2.7.8.5
   CDP-1,2-dioctadecanoylglycerol + Glycerol 3-phosphate → CMP + H+ + Phosphatidylglycerophosphate (dioctadecanoyl, n-C18:0)  (cytosol)
   Genes: NP_416422.1

61. Phosphatidylglycerol phosphate phosphatase (n-C18:0), EC 3.1.3.27
   H2O + Phosphatidylglycerophosphate (dioctadecanoyl, n-C18:0) → Phosphatidylglycerol (dioctadecanoyl, n-C18:0) + Phosphate  (cytosol)
   Genes: NP_414952.1 or NP_415794.1

62. Phosphatidylglycerol synthase (n-C18:1), EC 2.7.8.5
   CDP-1,2-dioctadec-11-enoylglycerol + Glycerol 3-phosphate → CMP + H+ + Phosphatidylglycerophosphate (dioctadec-11-enoyl, n-C18:1)  (cytosol)
   Genes: NP_416422.1

63. Phosphatidylglycerol phosphate phosphatase (n-C18:1), EC 3.1.3.27
   H2O + Phosphatidylglycerophosphate (dioctadec-11-enoyl, n-C18:1) → Phosphatidylglycerol (dioctadec-11-enoyl, n-C18:1) + Phosphate  (cytosol)
   Genes: NP_414952.1 or NP_415794.1

64. Glycerophosphodiester phosphodiesterase (Glycerophosphocholine), EC 3.1.4.2, 3.1.4.46
   Sn-Glycero-3-phosphocholine + H2O → Choline + Glycerol 3-phosphate + H+  (periplasm)
   Genes: NP_416742.1

65. Glycerophosphodiester phosphodiesterase (Glycerophosphoserine), EC 3.1.4.46
   Glycerophosphoserine + H2O → Glycerol 3-phosphate + H+ + L-Serine  (cytosol)
   Genes: NP_417906.1

66. Glycerophosphodiester phosphodiesterase (Glycerophosphoserine), EC 3.1.4.46
   Glycerophosphoserine + H2O → Glycerol 3-phosphate + H+ + L-Serine  (periplasm)
   Genes: NP_416742.1

67. Glycerophosphodiester phosphodiesterase (Glycerophosphoinositol), EC 3.1.4.44
   Sn-Glycero-3-phospho-1-inositol + H2O → Glycerol 3-phosphate + H+ + Myo-Inositol  (cytosol)
   Genes: NP_417906.1

68. Glycerophosphodiester phosphodiesterase (Glycerophosphoinositol), EC 3.1.4.44
   Sn-Glycero-3-phospho-1-inositol + H2O → Glycerol 3-phosphate + H+ + Myo-Inositol  (periplasm)
   Genes: NP_416742.1

69. Lysophospholipase L2 (2-acylglycerophosphotidate, n-C12:0), EC 3.1.1.5
   2-dodecanoyl-sn-glycerol 3-phosphate + H2O → Dodecanoate (n-C12:0) + Glycerol 3-phosphate + 2 H+  (cytosol)
   Genes: YP_026266.1

70. Lysophospholipase L2 (2-acylglycerophosphotidate, n-C14:1), EC 3.1.1.5
   2-tetradec-7-enoyl-sn-glycerol 3-phosphate + H2O → Glycerol 3-phosphate + 2 H+ + Tetradecenoate (n-C14:1)  (cytosol)
   Genes: YP_026266.1

71. Lysophospholipase L2 (2-acylglycerophosphotidate, n-C16:1)
   2-hexadec-9-enoyl-sn-glycerol 3-phosphate + H2O → Glycerol 3-phosphate + 2 H+ + Hexadecenoate (n-C16:1)  (cytosol)
   Genes: YP_026266.1

72. Lysophospholipase L2 (2-acylglycerophosphoethanolamine, n-C12:0)
   2-Acyl-sn-glycero-3-phosphoethanolamine (n-C12:0) + H2O → Dodecanoate (n-C12:0) + Sn-Glycero-3-phosphoethanolamine + H+  (cytosol)
   Genes: YP_026266.1

73. Glycerophosphodiester phosphodiesterase (Glycerophosphoethanolamine), EC 3.1.4.2, 3.1.4.46
   Sn-Glycero-3-phosphoethanolamine + H2O → Ethanolamine + Glycerol 3-phosphate + H+  (cytosol)
   Genes: NP_417906.1

74. Lysophospholipase L2 (2-acylglycerophosphoethanolamine, n-C14:1)
   2-Acyl-sn-glycero-3-phosphoethanolamine (n-C14:1) + H2O → Sn-Glycero-3-phosphoethanolamine + H+ + Tetradecenoate (n-C14:1)  (cytosol)
   Genes: YP_026266.1

75. Lysophospholipase L2 (2-acylglycerophosphoethanolamine, n-C16:1)
   2-Acyl-sn-glycero-3-phosphoethanolamine (n-C16:1) + H2O → Sn-Glycero-3-phosphoethanolamine + H+ + Hexadecenoate (n-C16:1)  (cytosol)
   Genes: YP_026266.1

76. Lysophospholipase L2 (2-acylglycerophosphoglycerol, n-C12:0)
   2-Acyl-sn-glycero-3-phosphoglycerol (n-C12:0) + H2O → Dodecanoate (n-C12:0) + Glycerophosphoglycerol + H+  (cytosol)
   Genes: YP_026266.1

77. Glycerophosphodiester phosphodiesterase (Glycerophosphoglycerol), EC 3.1.4.46
   Glycerophosphoglycerol + H2O → Glycerol 3-phosphate + Glycerol + H+  (cytosol)
   Genes: NP_417906.1

78. Lysophospholipase L2 (2-acylglycerophosphoglycerol, n-C14:1)
   2-Acyl-sn-glycero-3-phosphoglycerol (n-C14:1) + H2O → Glycerophosphoglycerol + H+ + Tetradecenoate (n-C14:1)  (cytosol)
   Genes: YP_026266.1

79. Lysophospholipase L2 (2-acylglycerophosphoglycerol, n-C16:1)
   2-Acyl-sn-glycero-3-phosphoglycerol (n-C16:1) + H2O → Glycerophosphoglycerol + H+ + Hexadecenoate (n-C16:1)  (cytosol)
   Genes: YP_026266.1

80. Phosphatidylglycerol phosphate phosphatase (periplasm, n-C14:0), EC 3.1.3.27
   H2O + Phosphatidylglycerophosphate (didodecanoyl, n-C12:0) → Phosphatidylglycerol (didodecanoyl, n-C12:0) + Phosphate  (periplasm)
   Genes: NP_414952.1 or NP_415794.1

81. Cardiolipin synthase (periplasmic, n-C12:0)
   2 Phosphatidylglycerol (didodecanoyl, n-C12:0) ⇌ Cardiolipin (tetradodecanoyl, n-C12:0) + Glycerol  (periplasm)
   Genes: NP_415310.1 or NP_415564.2 or NP_415765.1

82. Cardiolipin hydrolase (periplasm, n-C12:0)
   Cardiolipin (tetradodecanoyl, n-C12:0) + H2O → H+ + 1,2-didodecanoyl-sn-glycerol 3-phosphate + Phosphatidylglycerol (didodecanoyl, n-C12:0)  (periplasm)

83. Phospholipase A1 (phosphatidate, n-C12:0) (periplasm), EC 3.1.1.32
   H2O + 1,2-didodecanoyl-sn-glycerol 3-phosphate → 2-dodecanoyl-sn-glycerol 3-phosphate + Dodecanoate (n-C12:0)  (periplasm)
   Genes: NP_418265.1

84. Phospholipase A2 (phosphatidate, n-C12:0) (periplasm), EC 3.1.1.4
   H2O + 1,2-didodecanoyl-sn-glycerol 3-phosphate → 1-dodecanoyl-sn-glycerol 3-phosphate + Dodecanoate (n-C12:0) + H+  (periplasm)
   Genes: NP_418265.1

85. Lysophospholipase L1 (2-acylglycerophosphotidate, n-C12:0) (periplasm), EC 3.1.1.5
   1-dodecanoyl-sn-glycerol 3-phosphate + H2O → Dodecanoate (n-C12:0) + Glycerol 3-phosphate + H+  (periplasm)
   Genes: NP_415027.1

86. Phospholipase A1 (phosphatidylglycerol, n-C12:0) (periplasm)
   H2O + Phosphatidylglycerol (didodecanoyl, n-C12:0) → 2-Acyl-sn-glycero-3-phosphoglycerol (n-C12:0) + Dodecanoate (n-C12:0) + H+  (periplasm)
   Genes: NP_418265.1

87. Phospholipase A2 (phosphatidylglycerol, n-C12:0) (periplasm)
   H2O + Phosphatidylglycerol (didodecanoyl, n-C12:0) → 1-Acyl-sn-glycero-3-phosphoglycerol (n-C12:0) + Dodecanoate (n-C12:0) + H+  (periplasm)
   Genes: NP_418265.1

88. Lysophospholipase L1 (2-acylglycerophosphoglycerol, n-C12:0) (periplasm)
   1-Acyl-sn-glycero-3-phosphoglycerol (n-C12:0) + H2O → Dodecanoate (n-C12:0) + Glycerophosphoglycerol + H+  (periplasm)
   Genes: NP_415027.1

89. Glycerophosphodiester phosphodiesterase (Glycerophosphoglycerol), EC 3.1.4.46
   Glycerophosphoglycerol + H2O → Glycerol 3-phosphate + Glycerol + H+  (periplasm)
   Genes: NP_416742.1

90. Cardiolipin synthase (periplasmic, n-C14:0)
   2 Phosphatidylglycerol (ditetradecanoyl, n-C14:0) ⇌ Cardiolipin (tetratetradecanoyl, n-C14:0) + Glycerol  (periplasm)
   Genes: NP_415310.1 or NP_415564.2 or NP_415765.1

91. Cardiolipin hydrolase (periplasm, n-C14:0)
   Cardiolipin (tetratetradecanoyl, n-C14:0) + H2O → H+ + 1,2-ditetradecanoyl-sn-glycerol 3-phosphate + Phosphatidylglycerol (ditetradecanoyl, n-C14:0)  (periplasm)

92. Phosphatidate phosphatase (periplasmic, n-C14:0)
   H2O + 1,2-ditetradecanoyl-sn-glycerol 3-phosphate → 1,2-Diacyl-sn-glycerol (ditetradecanoyl, n-C14:0) + Phosphate  (periplasm)
   Genes: NP_415794.1

93. Phospholipase A1 (phosphatidylglycerol, n-C14:0) (periplasm)
   H2O + Phosphatidylglycerol (ditetradecanoyl, n-C14:0) → 2-Acyl-sn-glycero-3-phosphoglycerol (n-C14:0) + H+ + Tetradecanoate (n-C14:0)  (periplasm)
   Genes: NP_418265.1

94. Cardiolipin synthase (periplasmic, n-C14:1)
   2 Phosphatidylglycerol (ditetradec-7-enoyl, n-C14:1) ⇌ Cardiolipin (tetratetradec-7-enoyl, n-C14:1) + Glycerol  (periplasm)
   Genes: NP_415310.1 or NP_415564.2 or NP_415765.1

95. Cardiolipin hydrolase (periplasm, n-C14:1)
   Cardiolipin (tetratetradec-7-enoyl, n-C14:1) + H2O → H+ + 1,2-ditetradec-7-enoyl-sn-glycerol 3-phosphate + Phosphatidylglycerol (ditetradec-7-enoyl, n-C14:1)  (periplasm)

96. Phospholipase A1 (phosphatidate, n-C14:1) (periplasm), EC 3.1.1.32
   H2O + 1,2-ditetradec-7-enoyl-sn-glycerol 3-phosphate → 2-tetradec-7-enoyl-sn-glycerol 3-phosphate + Tetradecenoate (n-C14:1)  (periplasm)
   Genes: NP_418265.1

97. Phospholipase A2 (phosphatidate, n-C14:1) (periplasm), EC 3.1.1.4
   H2O + 1,2-ditetradec-7-enoyl-sn-glycerol 3-phosphate → 1-tetradec-7-enoyl-sn-glycerol 3-phosphate + H+ + Tetradecenoate (n-C14:1)  (periplasm)
   Genes: NP_418265.1

98. Lysophospholipase L1 (2-acylglycerophosphotidate, n-C14:1) (periplasm), EC 3.1.1.5
   1-tetradec-7-enoyl-sn-glycerol 3-phosphate + H2O → Glycerol 3-phosphate + H+ + Tetradecenoate (n-C14:1)  (periplasm)
   Genes: NP_415027.1

99. Phospholipase A1 (phosphatidylglycerol, n-C14:1) (periplasm)
   H2O + Phosphatidylglycerol (ditetradec-7-enoyl, n-C14:1) → 2-Acyl-sn-glycero-3-phosphoglycerol (n-C14:1) + H+ + Tetradecenoate (n-C14:1)  (periplasm)
   Genes: NP_418265.1

100. Phospholipase A2 (phosphatidylglycerol, n-C14:1) (periplasm)
   H2O + Phosphatidylglycerol (ditetradec-7-enoyl, n-C14:1) → 1-Acyl-sn-glycero-3-phosphoglycerol (n-C14:1) + H+ + Tetradecenoate (n-C14:1)  (periplasm)
   Genes: NP_418265.1

101. Lysophospholipase L1 (2-acylglycerophosphoglycerol, n-C14:1) (periplasm)
   1-Acyl-sn-glycero-3-phosphoglycerol (n-C14:1) + H2O → Glycerophosphoglycerol + H+ + Tetradecenoate (n-C14:1)  (periplasm)
   Genes: NP_415027.1

102. Cardiolipin synthase (periplasmic, n-C16:0)
   2 Phosphatidylglycerol (dihexadecanoyl, n-C16:0) ⇌ Cardiolipin (tetrahexadecanoyl, n-C16:0) + Glycerol  (periplasm)
   Genes: NP_415310.1 or NP_415564.2 or NP_415765.1

103. Cardiolipin hydrolase (periplasm, n-C16:0)
   Cardiolipin (tetrahexadecanoyl, n-C16:0) + H2O → H+ + 1,2-dihexadecanoyl-sn-glycerol 3-phosphate + Phosphatidylglycerol (dihexadecanoyl, n-C16:0)  (periplasm)

104. Phosphatidate phosphatase (periplasmic, n-C16:0), EC 3.1.3.4
   H2O + 1,2-dihexadecanoyl-sn-glycerol 3-phosphate → 1,2-Diacyl-sn-glycerol (dihexadecanoyl, n-C16:0) + Phosphate  (periplasm)
   Genes: NP_415794.1

105. Phospholipase A1 (phosphatidylglycerol, n-C16:0) (periplasm)
   H2O + Phosphatidylglycerol (dihexadecanoyl, n-C16:0) → 2-Acyl-sn-glycero-3-phosphoglycerol (n-C16:0) + H+ + Hexadecanoate (n-C16:0)  (periplasm)
   Genes: NP_418265.1

106. Cardiolipin synthase (periplasmic, n-C16:1)
   2 Phosphatidylglycerol (dihexadec-9-enoyl, n-C16:1) ⇌ Cardiolipin (tetrahexadec-9-enoyl, n-C16:1) + Glycerol  (periplasm)
   Genes: NP_415310.1 or NP_415564.2 or NP_415765.1

107. Cardiolipin hydrolase (periplasm, n-C16:1)
   Cardiolipin (tetrahexadec-9-enoyl, n-C16:1) + H2O → H+ + 1,2-dihexadec-9-enoyl-sn-glycerol 3-phosphate + Phosphatidylglycerol (dihexadec-9-enoyl, n-C16:1)  (periplasm)

108. Phospholipase A1 (phosphatidate, n-C16:1) (periplasm)
   H2O + 1,2-dihexadec-9-enoyl-sn-glycerol 3-phosphate → 2-hexadec-9-enoyl-sn-glycerol 3-phosphate + Hexadecenoate (n-C16:1)  (periplasm)
   Genes: NP_418265.1

109. Phospholipase A2 (phosphatidate, n-C16:1) (periplasm)
   H2O + 1,2-dihexadec-9-enoyl-sn-glycerol 3-phosphate → 1-hexadec-9-enoyl-sn-glycerol 3-phosphate + H+ + Hexadecenoate (n-C16:1)  (periplasm)
   Genes: NP_418265.1

110. Lysophospholipase L1 (2-acylglycerophosphotidate, n-C16:1) (periplasm)
   1-hexadec-9-enoyl-sn-glycerol 3-phosphate + H2O → Glycerol 3-phosphate + H+ + Hexadecenoate (n-C16:1)  (periplasm)
   Genes: NP_415027.1

111. Phospholipase A1 (phosphatidylglycerol, n-C16:1) (periplasm)
   H2O + Phosphatidylglycerol (dihexadec-9-enoyl, n-C16:1) → 2-Acyl-sn-glycero-3-phosphoglycerol (n-C16:1) + H+ + Hexadecenoate (n-C16:1)  (periplasm)
   Genes: NP_418265.1

112. Phospholipase A2 (phosphatidylglycerol, n-C16:1) (periplasm)
   H2O + Phosphatidylglycerol (dihexadec-9-enoyl, n-C16:1) → 1-Acyl-sn-glycero-3-phosphoglycerol (n-C16:1) + H+ + Hexadecenoate (n-C16:1)  (periplasm)
   Genes: NP_418265.1

113. Lysophospholipase L1 (2-acylglycerophosphoglycerol, n-C16:1) (periplasm)
   1-Acyl-sn-glycero-3-phosphoglycerol (n-C16:1) + H2O → Glycerophosphoglycerol + H+ + Hexadecenoate (n-C16:1)  (periplasm)
   Genes: NP_415027.1

114. Cardiolipin synthase (periplasmic, n-C18:0)
   2 Phosphatidylglycerol (dioctadecanoyl, n-C18:0) ⇌ Cardiolipin (tetraoctadecanoyl, n-C18:0) + Glycerol  (periplasm)
   Genes: NP_415310.1 or NP_415564.2 or NP_415765.1

115. Cardiolipin hydrolase (periplasm, n-C18:0)
   Cardiolipin (tetraoctadecanoyl, n-C18:0) + H2O → H+ + 1,2-dioctadecanoyl-sn-glycerol 3-phosphate + Phosphatidylglycerol (dioctadecanoyl, n-C18:0)  (periplasm)

116. Phosphatidate phosphatase (periplasmic, n-C18:0)
   H2O + 1,2-dioctadecanoyl-sn-glycerol 3-phosphate → 1,2-Diacyl-sn-glycerol (dioctadecanoyl, n-C18:0) + Phosphate  (periplasm)
   Genes: NP_415794.1

117. Phospholipase A1 (phosphatidylglycerol, n-C18:0) (periplasm)
   H2O + Phosphatidylglycerol (dioctadecanoyl, n-C18:0) → 2-Acyl-sn-glycero-3-phosphoglycerol (n-C18:0) + H+ + Octadecanoate (n-C18:0)  (periplasm)
   Genes: NP_418265.1

118. Cardiolipin synthase (periplasmic, n-C18:1)
   2 Phosphatidylglycerol (dioctadec-11-enoyl, n-C18:1) ⇌ Cardiolipin (tetraoctadec-11-enoyl, n-C18:1) + Glycerol  (periplasm)
   Genes: NP_415310.1 or NP_415564.2 or NP_415765.1

119. Cardiolipin hydrolase (periplasm, n-C18:1)
   Cardiolipin (tetraoctadec-11-enoyl, n-C18:1) + H2O → H+ + 1,2-dioctadec-11-enoyl-sn-glycerol 3-phosphate + Phosphatidylglycerol (dioctadec-11-enoyl, n-C18:1)  (periplasm)

120. Phosphatidate phosphatase (periplasmic, n-C18:1)
   H2O + 1,2-dioctadec-11-enoyl-sn-glycerol 3-phosphate → 1,2-Diacyl-sn-glycerol (dioctadec-11-enoyl, n-C18:1) + Phosphate  (periplasm)
   Genes: NP_415794.1

121. Phospholipase A1 (phosphatidylglycerol, n-C18:1) (periplasm)
   H2O + Phosphatidylglycerol (dioctadec-11-enoyl, n-C18:1) → 2-Acyl-sn-glycero-3-phosphoglycerol (n-C18:1) + H+ + Octadecenoate (n-C18:1)  (periplasm)
   Genes: NP_418265.1

122. Phosphatidylglycerol phosphate phosphatase (periplasm, n-C14:0)
   H2O + Phosphatidylglycerophosphate (ditetradecanoyl, n-C14:0) → Phosphatidylglycerol (ditetradecanoyl, n-C14:0) + Phosphate  (periplasm)
   Genes: NP_414952.1 or NP_415794.1

123. Phosphatidylglycerol phosphate phosphatase (periplasm, n-C14:1)
   H2O + Phosphatidylglycerophosphate (ditetradec-7-enoyl, n-C14:1) → Phosphatidylglycerol (ditetradec-7-enoyl, n-C14:1) + Phosphate  (periplasm)
   Genes: NP_414952.1 or NP_415794.1

124. Phosphatidylglycerol phosphate phosphatase (periplasm, n-C16:0), EC 3.1.3.27
   H2O + Phosphatidylglycerophosphate (dihexadecanoyl, n-C16:0) → Phosphatidylglycerol (dihexadecanoyl, n-C16:0) + Phosphate  (periplasm)
   Genes: NP_414952.1 or NP_415794.1

125. Phosphatidylglycerol phosphate phosphatase (periplasm, n-C16:1), EC 3.1.3.27
   H2O + Phosphatidylglycerophosphate (dihexadec-9-enoyl, n-C16:1) → Phosphatidylglycerol (dihexadec-9-enoyl, n-C16:1) + Phosphate  (periplasm)
   Genes: NP_414952.1 or NP_415794.1

126. Phosphatidylglycerol phosphate phosphatase (periplasm, n-C18:0), EC 3.1.3.27
   H2O + Phosphatidylglycerophosphate (dioctadecanoyl, n-C18:0) → Phosphatidylglycerol (dioctadecanoyl, n-C18:0) + Phosphate  (periplasm)
   Genes: NP_414952.1 or NP_415794.1

127. Phosphatidylglycerol phosphate phosphatase (periplasm, n-C18:1), EC 3.1.3.27
   H2O + Phosphatidylglycerophosphate (dioctadec-11-enoyl, n-C18:1) → Phosphatidylglycerol (dioctadec-11-enoyl, n-C18:1) + Phosphate  (periplasm)
   Genes: NP_414952.1 or NP_415794.1

128. Phospholipase A1 (phosphatidylethanolamine, n-C12:0) (periplasm)
   H2O + Phosphatidylethanolamine (didodecanoyl, n-C12:0) → 2-Acyl-sn-glycero-3-phosphoethanolamine (n-C12:0) + Dodecanoate (n-C12:0) + H+  (periplasm)
   Genes: NP_418265.1

129. Phospholipase A1 (phosphatidylethanolamine, n-C14:0) (periplasm)
   H2O + Phosphatidylethanolamine (ditetradecanoyl, n-C14:0) → 2-Acyl-sn-glycero-3-phosphoethanolamine (n-C14:0) + H+ + Tetradecanoate (n-C14:0)  (periplasm)
   Genes: NP_418265.1

130. Phospholipase A1 (phosphatidylethanolamine, n-C14:1) (periplasm)
   H2O + Phosphatidylethanolamine (ditetradec-7-enoyl, n-C14:1) → 2-Acyl-sn-glycero-3-phosphoethanolamine (n-C14:1) + H+ + Tetradecenoate (n-C14:1)  (periplasm)
   Genes: NP_418265.1

131. Phospholipase A1 (phosphatidylethanolamine, n-C16:0) (periplasm), EC 3.1.1.32
   H2O + Phosphatidylethanolamine (dihexadecanoyl, n-C16:0) → 2-Acyl-sn-glycero-3-phosphoethanolamine (n-C16:0) + H+ + Hexadecanoate (n-C16:0)  (periplasm)
   Genes: NP_418265.1

132. Phospholipase A1 (phosphatidylethanolamine, n-C16:1) (periplasm)
   H2O + Phosphatidylethanolamine (dihexadec-9enoyl, n-C16:1) → 2-Acyl-sn-glycero-3-phosphoethanolamine (n-C16:1) + H+ + Hexadecenoate (n-C16:1)  (periplasm)
   Genes: NP_418265.1

133. Phospholipase A1 (phosphatidylethanolamine, n-C18:0) (periplasm), EC 3.1.1.32
   H2O + Phosphatidylethanolamine (dioctadecanoyl, n-C18:0) → 2-Acyl-sn-glycero-3-phosphoethanolamine (n-C18:0) + H+ + Octadecanoate (n-C18:0)  (periplasm)
   Genes: NP_418265.1

134. Phospholipase A1 (phosphatidylethanolamine, n-C18:1) (periplasm)
   H2O + Phosphatidylethanolamine (dioctadec-11-enoyl, n-C18:1) → 2-Acyl-sn-glycero-3-phosphoethanolamine (n-C18:1) + H+ + Octadecenoate (n-C18:1)  (periplasm)
   Genes: NP_418265.1

135. Phospholipase A2 (phosphatidylethanolamine, n-C12:0) (periplasm)
   H2O + Phosphatidylethanolamine (didodecanoyl, n-C12:0) → 1-Acyl-sn-glycero-3-phosphoethanolamine (n-C12:0) + Dodecanoate (n-C12:0) + H+  (periplasm)
   Genes: NP_418265.1

136. Lysophospholipase L1 (2-acylglycerophosphoethanolamine, n-C12:0) (periplasm)
   1-Acyl-sn-glycero-3-phosphoethanolamine (n-C12:0) + H2O → Dodecanoate (n-C12:0) + Sn-Glycero-3-phosphoethanolamine + H+  (periplasm)
   Genes: NP_415027.1

137. Glycerophosphodiester phosphodiesterase (Glycerophosphoethanolamine), EC 3.1.4.2, 3.1.4.46
   Sn-Glycero-3-phosphoethanolamine + H2O → Ethanolamine + Glycerol 3-phosphate + H+  (periplasm)
   Genes: NP_416742.1

138. Phospholipase A2 (phosphatidylethanolamine, n-C14:1) (periplasm)
   H2O + Phosphatidylethanolamine (ditetradec-7-enoyl, n-C14:1) → 1-Acyl-sn-glycero-3-phosphoethanolamine (n-C14:1) + H+ + Tetradecenoate (n-C14:1)  (periplasm)
   Genes: NP_418265.1

139. Lysophospholipase L1 (2-acylglycerophosphoethanolamine, n-C14:1) (periplasm)
   1-Acyl-sn-glycero-3-phosphoethanolamine (n-C14:1) + H2O → Sn-Glycero-3-phosphoethanolamine + H+ + Tetradecenoate (n-C14:1)  (periplasm)
   Genes: NP_415027.1

140. Phospholipase A2 (phosphatidylethanolamine, n-C16:1) (periplasm)
   H2O + Phosphatidylethanolamine (dihexadec-9enoyl, n-C16:1) → 1-Acyl-sn-glycero-3-phosphoethanolamine (n-C16:1) + H+ + Hexadecenoate (n-C16:1)  (periplasm)
   Genes: NP_418265.1

141. Lysophospholipase L1 (2-acylglycerophosphoethanolamine, n-C16:1) (periplasm)
   1-Acyl-sn-glycero-3-phosphoethanolamine (n-C16:1) + H2O → Sn-Glycero-3-phosphoethanolamine + H+ + Hexadecenoate (n-C16:1)  (periplasm)
   Genes: NP_415027.1

142. CDP-Diacylglycerol pyrophostatase (n-C14:0), EC 3.6.1.26
   CDP-1,2-ditetradecanoylglycerol + H2O → CMP + 2 H+ + 1,2-ditetradecanoyl-sn-glycerol 3-phosphate  (cytosol)
   Genes: NP_418353.1

143. CDP-diacylglycerol synthetase (n-C14:0), EC 2.7.7.41
   CTP + H+ + 1,2-ditetradecanoyl-sn-glycerol 3-phosphate → CDP-1,2-ditetradecanoylglycerol + Diphosphate  (cytosol)
   Genes: NP_414717.2 or NP_415927.1

144. Phosphatidate phosphatase (n-C14:0)
   H2O + 1,2-ditetradecanoyl-sn-glycerol 3-phosphate → 1,2-Diacyl-sn-glycerol (ditetradecanoyl, n-C14:0) + Phosphate  (cytosol)
   Genes: NP_415794.1

145. Diacylglycerol kinase (n-C14:0)
   1,2-Diacyl-sn-glycerol (ditetradecanoyl, n-C14:0) + ATP → ADP + H+ + 1,2-ditetradecanoyl-sn-glycerol 3-phosphate  (cytosol)
   Genes: NP_418466.1

146. CDP-Diacylglycerol pyrophostatase (n-C16:0), EC 3.6.1.26
   CDP-1,2-dihexadecanoylglycerol + H2O → CMP + 2 H+ + 1,2-dihexadecanoyl-sn-glycerol 3-phosphate  (cytosol)
   Genes: NP_418353.1

147. CDP-diacylglycerol synthetase (n-C16:0), EC 2.7.7.41
   CTP + H+ + 1,2-dihexadecanoyl-sn-glycerol 3-phosphate → CDP-1,2-dihexadecanoylglycerol + Diphosphate  (cytosol)
   Genes: NP_414717.2 or NP_415927.1

148. Phosphatidate phosphatase (n-C16:0), EC 3.1.3.4
   H2O + 1,2-dihexadecanoyl-sn-glycerol 3-phosphate → 1,2-Diacyl-sn-glycerol (dihexadecanoyl, n-C16:0) + Phosphate  (cytosol)
   Genes: NP_415794.1

149. Diacylglycerol kinase (n-C16:0), EC 2.7.1.107
   1,2-Diacyl-sn-glycerol (dihexadecanoyl, n-C16:0) + ATP → ADP + H+ + 1,2-dihexadecanoyl-sn-glycerol 3-phosphate  (cytosol)
   Genes: NP_416590.1 or NP_418466.1

150. CDP-Diacylglycerol pyrophostatase (n-C18:0), EC 3.6.1.26
   CDP-1,2-dioctadecanoylglycerol + H2O → CMP + 2 H+ + 1,2-dioctadecanoyl-sn-glycerol 3-phosphate  (cytosol)
   Genes: NP_418353.1

151. CDP-diacylglycerol synthetase (n-C18:0), EC 2.7.7.41
   CTP + H+ + 1,2-dioctadecanoyl-sn-glycerol 3-phosphate → CDP-1,2-dioctadecanoylglycerol + Diphosphate  (cytosol)
   Genes: NP_414717.2 or NP_415927.1

152. Phosphatidate phosphatase (n-C18:0)
   H2O + 1,2-dioctadecanoyl-sn-glycerol 3-phosphate → 1,2-Diacyl-sn-glycerol (dioctadecanoyl, n-C18:0) + Phosphate  (cytosol)
   Genes: NP_415794.1

153. Diacylglycerol kinase (n-C18:0)
   1,2-Diacyl-sn-glycerol (dioctadecanoyl, n-C18:0) + ATP → ADP + H+ + 1,2-dioctadecanoyl-sn-glycerol 3-phosphate  (cytosol)
   Genes: NP_418466.1

154. CDP-Diacylglycerol pyrophostatase (n-C18:1), EC 3.6.1.26
   CDP-1,2-dioctadec-11-enoylglycerol + H2O → CMP + 2 H+ + 1,2-dioctadec-11-enoyl-sn-glycerol 3-phosphate  (cytosol)
   Genes: NP_418353.1

155. CDP-diacylglycerol synthetase (n-C18:1), EC 2.7.7.41
   CTP + H+ + 1,2-dioctadec-11-enoyl-sn-glycerol 3-phosphate → CDP-1,2-dioctadec-11-enoylglycerol + Diphosphate  (cytosol)
   Genes: NP_414717.2 or NP_415927.1

156. Phosphatidate phosphatase (n-C18:1)
   H2O + 1,2-dioctadec-11-enoyl-sn-glycerol 3-phosphate → 1,2-Diacyl-sn-glycerol (dioctadec-11-enoyl, n-C18:1) + Phosphate  (cytosol)
   Genes: NP_415794.1

157. Diacylglycerol kinase (n-C18:1)
   1,2-Diacyl-sn-glycerol (dioctadec-11-enoyl, n-C18:1) + ATP → ADP + H+ + 1,2-dioctadec-11-enoyl-sn-glycerol 3-phosphate  (cytosol)
   Genes: NP_418466.1

Genes: NP_417313.1, NP_415608.2, NP_415612.1, NP_417490.1, NP_418380.4, NP_417531.1, NP_415488.1, NP_418353.1, NP_415310.1, NP_415564.2, NP_415765.1, NP_418466.1, NP_416590.1, NP_414717.2, NP_415927.1, NP_418465.4, NP_417906.1, NP_416742.1, NP_415027.1, YP_026266.1, NP_415794.1, NP_414952.1, NP_416422.1, NP_418265.1, NP_418584.1, NP_417080.4